pentose phosphate pathway (oxidative branch) I in an organism or community that the file does not name
Subsystem of bin_067 (David-Lee86/min-com-choc), a genome-scale metabolic model of an organism or community that the file does not name. It holds 3 reactions and 9 genes.

1. D-Glucose-6-phosphate:NADP+ 1-oxoreductase
   D-glucopyranose 6-phosphate + NADP+ → 6-phospho D-glucono-1,5-lactone + NADPH + H+  (cytosol)
   Genes: (bin_067_contig4_48560_49462_+) or (bin_067_contig4_47989_48117_+)

2. 6-Phospho-D-glucono-1,5-lactone lactonohydrolase
   6-phospho D-glucono-1,5-lactone + H2O → H+ + D-gluconate 6-phosphate  (cytosol)
   Genes: (bin_067_contig16_735_1028_-) or (bin_067_contig16_431_724_-) or (bin_067_contig45_136609_137202_-) or (bin_067_contig16_1045_1236_-)

3. 6-Phospho-D-gluconate:NADP+ 2-oxidoreductase (decarboxylating)
   D-gluconate 6-phosphate + NADP+ → D-ribulose 5-phosphate + CO2 + NADPH  (cytosol)
   Genes: (bin_067_contig16_3_146_-) or (bin_067_contig4_551271_551615_-) or (bin_067_contig4_550195_551292_-)

Genes: bin_067_contig4_48560_49462_+, bin_067_contig4_47989_48117_+, bin_067_contig16_735_1028_-, bin_067_contig16_431_724_-, bin_067_contig45_136609_137202_-, bin_067_contig16_1045_1236_-, bin_067_contig16_3_146_-, bin_067_contig4_551271_551615_-, bin_067_contig4_550195_551292_-